One subsystem of Model Exported from COBRA Toolbox (emilpaulitz/PCM), a genome-scale metabolic model of an organism or community that the file does not name: 8 reactions and 8 genes.

reaction | equation | compartment | EC | gene rule | PMID
2-oxoadipate dehydrogenase complex | 3 H+, proton + 2-Oxoadipate + Coenzyme A + Nicotinamide adenine dinucleotide → Nicotinamide adenine dinucleotide - reduced + Glutaryl-CoA + CO2, carbon dioxide | chloroplast | - | ATBla_1_1G21820 | -
2-oxoadipate dehydrogenase complex | 3 H+, proton + 2-Oxoadipate + Coenzyme A + Nicotinamide adenine dinucleotide → Nicotinamide adenine dinucleotide - reduced + Glutaryl-CoA + CO2, carbon dioxide | chloroplast | - | ATBla_1_1G25060 | -
2-oxoadipate dehydrogenase complex | 3 H+, proton + 2-Oxoadipate + Coenzyme A + Nicotinamide adenine dinucleotide → Nicotinamide adenine dinucleotide - reduced + Glutaryl-CoA + CO2, carbon dioxide | chloroplast | - | ATBla_1_1G41920 | -
2-oxoadipate dehydrogenase complex | 3 H+, proton + 2-Oxoadipate + Coenzyme A + Nicotinamide adenine dinucleotide → Nicotinamide adenine dinucleotide - reduced + Glutaryl-CoA + CO2, carbon dioxide | chloroplast | - | ATBla_1_1G52400 | -
2-oxoadipate dehydrogenase complex | 3 H+, proton + 2-Oxoadipate + Coenzyme A + Nicotinamide adenine dinucleotide → Nicotinamide adenine dinucleotide - reduced + Glutaryl-CoA + CO2, carbon dioxide | chloroplast | - | ATBla_1_1G71360 | -
2-oxoadipate dehydrogenase complex | 3 H+, proton + 2-Oxoadipate + Coenzyme A + Nicotinamide adenine dinucleotide → Nicotinamide adenine dinucleotide - reduced + Glutaryl-CoA + CO2, carbon dioxide | chloroplast | - | ATBla_1_3G20790 | -
2-oxoadipate dehydrogenase complex | 3 H+, proton + 2-Oxoadipate + Coenzyme A + Nicotinamide adenine dinucleotide → Nicotinamide adenine dinucleotide - reduced + Glutaryl-CoA + CO2, carbon dioxide | chloroplast | - | ATBla_1_3G35670 | -
2-oxoadipate dehydrogenase complex | 3 H+, proton + 2-Oxoadipate + Coenzyme A + Nicotinamide adenine dinucleotide → Nicotinamide adenine dinucleotide - reduced + Glutaryl-CoA + CO2, carbon dioxide | chloroplast | - | ATBla_1_3G52160 | -

Genes: ATBla_1_1G21820, ATBla_1_1G25060, ATBla_1_1G41920, ATBla_1_1G52400, ATBla_1_1G71360, ATBla_1_3G20790, ATBla_1_3G35670, ATBla_1_3G52160

Subsystem: MetaCyc:lysine degradation II